# Tyrosine metabolism - Sphingomonas sp. J315
KEGG pathway spjn00350
Organism: Sphingomonas sp. J315 (Prokaryotes > Bacteria > Alphaproteobacteria > Sphingomonas)
The steps and any description are KEGG's general ones. This genome's genes are matched to them by orthology.
Only part of this genome's gene assignments is listed here.
Class: Metabolism > Amino acid metabolism

[Reactions]
  L-Tyrosine <=> 3-(4-Hydroxyphenyl)pyruvate. L-Tyrosine + 2-Oxoglutarate <=> 3-(4-Hydroxyphenyl)pyruvate + L-Glutamate (R00734, EC 2.6.1.9). Catalysed by histidinol-phosphate aminotransferase: hisC (LRS08_08650).
